A KEGG organism pathway
Organism: Chlamydia trachomatis L2b/Canada1 (Prokaryotes > Bacteria > Chlamydiota > Chlamydia)
The steps and any description are KEGG's general ones. This genome's genes are matched to them by orthology.

[Reaction sequence 1]
1) beta-D-Glucose 6-phosphate => D-Glucono-1,5-lactone 6-phosphate. beta-D-Glucose 6-phosphate + NADP+ <=> D-Glucono-1,5-lactone 6-phosphate + NADPH + H+ (R02736, EC 1.1.1.363, 1.1.1.49). Catalysed by glucose-6-phosphate 1-dehydrogenase: L2BCAN1_00187. Alternatively: beta-D-Glucose 6-phosphate + NAD+ <=> D-Glucono-1,5-lactone 6-phosphate + NADH + H+ (R10907, EC 1.1.1.363). Catalysed by glucose-6-phosphate 1-dehydrogenase: L2BCAN1_00187.
2) D-Glucono-1,5-lactone 6-phosphate => 6-Phospho-D-gluconate. D-Glucono-1,5-lactone 6-phosphate + H2O <=> 6-Phospho-D-gluconate (R02035, EC 3.1.1.31). Catalysed by 6-phosphogluconolactonase: L2BCAN1_00188.
3) 6-Phospho-D-gluconate => D-Ribulose 5-phosphate. 6-Phospho-D-gluconate + NADP+ <=> D-Ribulose 5-phosphate + CO2 + NADPH + H+ (R01528, EC 1.1.1.44). Catalysed by 6-phosphogluconate dehydrogenase: L2BCAN1_00066. Alternatively: 6-Phospho-D-gluconate + NAD+ <=> D-Ribulose 5-phosphate + CO2 + NADH + H+ (R10221, EC 1.1.1.343). Catalysed by 6-phosphogluconate dehydrogenase: L2BCAN1_00066.
4) D-Ribulose 5-phosphate <=> D-Xylulose 5-phosphate (R01529, EC 5.1.3.1). Catalysed by ribulose-phosphate 3-epimerase: L2BCAN1_00124.
5) From the product of step 3: D-Ribulose 5-phosphate <=> D-Ribose 5-phosphate. D-Ribose 5-phosphate <=> D-Ribulose 5-phosphate (R01056, EC 5.3.1.6). Catalysed by ribose 5-phosphate isomerase A: L2BCAN1_00218.
6) D-Ribose 5-phosphate + D-Xylulose 5-phosphate <=> Sedoheptulose 7-phosphate + D-Glyceraldehyde 3-phosphate. Sedoheptulose 7-phosphate + D-Glyceraldehyde 3-phosphate <=> D-Ribose 5-phosphate + D-Xylulose 5-phosphate (R01641, EC 2.2.1.1). Catalysed by transketolase: L2BCAN1_00799.
7) Sedoheptulose 7-phosphate + D-Glyceraldehyde 3-phosphate <=> D-Erythrose 4-phosphate + D-Fructose 6-phosphate (R08575, EC 2.2.1.2). Catalysed by transaldolase: L2BCAN1_00320.
8) D-Erythrose 4-phosphate + D-Xylulose 5-phosphate <=> D-Fructose 6-phosphate + D-Glyceraldehyde 3-phosphate. D-Fructose 6-phosphate + D-Glyceraldehyde 3-phosphate <=> D-Erythrose 4-phosphate + D-Xylulose 5-phosphate (R01067, EC 2.2.1.1). Catalysed by transketolase: L2BCAN1_00799.
9) D-Fructose 6-phosphate <=> alpha-D-Glucose 6-phosphate. alpha-D-Glucose 6-phosphate <=> D-Fructose 6-phosphate (R13199, EC 5.3.1.9). Catalysed by glucose-6-phosphate isomerase: L2BCAN1_00393.
10) alpha-D-Glucose 6-phosphate <=> beta-D-Glucose 6-phosphate (R02739, EC 5.3.1.9). Catalysed by glucose-6-phosphate isomerase: L2BCAN1_00393.

[Reaction sequence 2]
1) Glycerone phosphate <=> D-Glyceraldehyde 3-phosphate. D-Glyceraldehyde 3-phosphate <=> Glycerone phosphate (R01015, EC 5.3.1.1). Catalysed by triosephosphate isomerase (TIM): L2BCAN1_00339.
2) D-Glyceraldehyde 3-phosphate <=> 3-Phospho-D-glyceroyl phosphate. D-Glyceraldehyde 3-phosphate + Orthophosphate + NAD+ <=> 3-Phospho-D-glyceroyl phosphate + NADH + H+ (R01061, EC 1.2.1.12). Catalysed by glyceraldehyde 3-phosphate dehydrogenase (phosphorylating): L2BCAN1_00532.
3) 3-Phospho-D-glyceroyl phosphate <=> 3-Phospho-D-glycerate. ATP + 3-Phospho-D-glycerate <=> ADP + 3-Phospho-D-glyceroyl phosphate (R01512, EC 2.7.2.3). Catalysed by phosphoglycerate kinase: L2BCAN1_00734.
4) 3-Phospho-D-glycerate <=> 2-Phospho-D-glycerate. 2-Phospho-D-glycerate <=> 3-Phospho-D-glycerate (R01518, EC 5.4.2.11). Catalysed by 2,3-bisphosphoglycerate-dependent phosphoglycerate mutase: L2BCAN1_00764.
5) 2-Phospho-D-glycerate <=> Phosphoenolpyruvate. 2-Phospho-D-glycerate <=> Phosphoenolpyruvate + H2O (R00658, EC 4.2.1.11). Catalysed by enolase 1/2/3: L2BCAN1_00615.
6) Phosphoenolpyruvate => Pyruvate. ATP + Pyruvate <=> ADP + Phosphoenolpyruvate (R00200, EC 2.7.1.40). Catalysed by pyruvate kinase: L2BCAN1_00344.

[Reaction sequence 3]
1) 2-Oxoglutarate + Enzyme N6-(lipoyl)lysine => [Dihydrolipoyllysine-residue succinyltransferase] S-succinyldihydrolipoyllysine. 2-Oxoglutarate + Thiamin diphosphate <=> 3-Carboxy-1-hydroxypropyl-ThPP + CO2 (R00621, EC 1.2.4.2). Catalysed by 2-oxoglutarate dehydrogenase E1 component: L2BCAN1_00056. Then: 3-Carboxy-1-hydroxypropyl-ThPP + Enzyme N6-(lipoyl)lysine <=> [Dihydrolipoyllysine-residue succinyltransferase] S-succinyldihydrolipoyllysine + Thiamin diphosphate (R03316, EC 1.2.4.2). Catalysed by 2-oxoglutarate dehydrogenase E1 component: L2BCAN1_00056. Alternatively: 2-Oxoglutarate + Enzyme N6-(lipoyl)lysine <=> [Dihydrolipoyllysine-residue succinyltransferase] S-succinyldihydrolipoyllysine + CO2 (R01700, EC 1.2.4.2). Catalysed by 2-oxoglutarate dehydrogenase E1 component: L2BCAN1_00056.
2) [Dihydrolipoyllysine-residue succinyltransferase] S-succinyldihydrolipoyllysine => Succinyl-CoA + Enzyme N6-(dihydrolipoyl)lysine. Succinyl-CoA + Enzyme N6-(dihydrolipoyl)lysine <=> CoA + [Dihydrolipoyllysine-residue succinyltransferase] S-succinyldihydrolipoyllysine (R02570, EC 2.3.1.61). Catalysed by 2-oxoglutarate dehydrogenase E2 component (dihydrolipoamide succinyltransferase): L2BCAN1_00057, L2BCAN1_00416.
3) Enzyme N6-(dihydrolipoyl)lysine => Enzyme N6-(lipoyl)lysine. Enzyme N6-(dihydrolipoyl)lysine + NAD+ <=> Enzyme N6-(lipoyl)lysine + NADH + H+ (R07618, EC 1.8.1.4). Catalysed by dihydrolipoyl dehydrogenase: L2BCAN1_00585.
4) Succinyl-CoA <=> Succinate. ATP + Succinate + CoA <=> ADP + Orthophosphate + Succinyl-CoA (R00405, EC 6.2.1.5). Catalysed by succinyl-CoA synthetase alpha subunit: L2BCAN1_00876; succinyl-CoA synthetase beta subunit: L2BCAN1_00875.
5) Succinate <=> Fumarate. Quinone + Succinate <=> Hydroquinone + Fumarate (R02164, EC 1.3.5.1). Catalysed by succinate dehydrogenase flavoprotein subunit: L2BCAN1_00620; succinate dehydrogenase iron-sulfur subunit: L2BCAN1_00619; succinate dehydrogenase cytochrome b subunit: L2BCAN1_00621.
6) Fumarate <=> (S)-Malate. (S)-Malate <=> Fumarate + H2O (R01082, EC 4.2.1.2). Catalysed by fumarate hydratase, class II: L2BCAN1_00917.
7) (S)-Malate <=> Oxaloacetate. (S)-Malate + NAD+ <=> Oxaloacetate + NADH + H+ (R00342, EC 1.1.1.37). Catalysed by malate dehydrogenase: L2BCAN1_00391.

[Reaction sequence 4 (genes listed for only part of it)]
1) CO2 + D-Ribulose 1,5-bisphosphate => 3-Phospho-D-glycerate. Reaction R00024. No gene is listed for this step.
2) 3-Phospho-D-glycerate <=> 3-Phospho-D-glyceroyl phosphate. Reaction R01512 (L2BCAN1_00734), as in step 3 of reaction sequence 2.
3) 3-Phospho-D-glyceroyl phosphate <=> D-Glyceraldehyde 3-phosphate. Reaction R01061 (L2BCAN1_00532), as in step 2 of reaction sequence 2.
4) D-Glyceraldehyde 3-phosphate <=> Glycerone phosphate. Reaction R01015 (L2BCAN1_00339), as in step 1 of reaction sequence 2.
5) D-Glyceraldehyde 3-phosphate + Glycerone phosphate <=> D-Fructose 1,6-bisphosphate. D-Fructose 1,6-bisphosphate <=> Glycerone phosphate + D-Glyceraldehyde 3-phosphate (R01068, EC 4.1.2.13). Catalysed by fructose-bisphosphate aldolase, class I: L2BCAN1_00220.
6) D-Fructose 1,6-bisphosphate => D-Fructose 6-phosphate. Reaction R00762. No gene is listed for this step.
7) D-Fructose 6-phosphate + D-Glyceraldehyde 3-phosphate <=> D-Erythrose 4-phosphate + D-Xylulose 5-phosphate. Reaction R01067 (L2BCAN1_00799), as in step 8 of reaction sequence 1.
8) D-Erythrose 4-phosphate + Glycerone phosphate => Sedoheptulose 1,7-bisphosphate. Sedoheptulose 1,7-bisphosphate <=> Glycerone phosphate + D-Erythrose 4-phosphate (R01829, EC 4.1.2.13). Catalysed by fructose-bisphosphate aldolase, class I: L2BCAN1_00220.
9) From the product of step 7: D-Erythrose 4-phosphate + D-Fructose 6-phosphate <=> Sedoheptulose 7-phosphate + D-Glyceraldehyde 3-phosphate. Reaction R08575 (L2BCAN1_00320), as in step 7 of reaction sequence 1.
10) From the product of step 8: Sedoheptulose 1,7-bisphosphate => Sedoheptulose 7-phosphate. Reaction R01845. No gene is listed for this step.
11) Sedoheptulose 7-phosphate + D-Glyceraldehyde 3-phosphate <=> D-Ribose 5-phosphate + D-Xylulose 5-phosphate. Reaction R01641 (L2BCAN1_00799), as in step 6 of reaction sequence 1.
12) D-Ribose 5-phosphate <=> D-Ribulose 5-phosphate. Reaction R01056 (L2BCAN1_00218), as in step 5 of reaction sequence 1.
13) From the product of step 11: D-Xylulose 5-phosphate <=> D-Ribulose 5-phosphate. Reaction R01529 (L2BCAN1_00124), as in step 4 of reaction sequence 1.
14) D-Ribulose 5-phosphate => D-Ribulose 1,5-bisphosphate. Reaction R01523. No gene is listed for this step.

[Further reactions]
- Acetyl-CoA => Malonyl-CoA. ATP + Acetyl-CoA + HCO3- <=> ADP + Orthophosphate + Malonyl-CoA (R00742, EC 6.4.1.2). Catalysed by acetyl-CoA carboxylase, biotin carboxylase subunit: L2BCAN1_00127; acetyl-CoA carboxylase carboxyl transferase subunit alpha: L2BCAN1_00272; acetyl-CoA carboxylase carboxyl transferase subunit beta: L2BCAN1_00300; acetyl-CoA carboxylase biotin carboxyl carrier protein: L2BCAN1_00126.
- D-Fructose 6-phosphate => D-Fructose 1,6-bisphosphate. ATP + D-Fructose 6-phosphate <=> ADP + D-Fructose 1,6-bisphosphate (R00756, EC 2.7.1.11). Catalysed by 6-phosphofructokinase 1: L2BCAN1_00208.
- Glycine => L-Serine. 5,10-Methylenetetrahydrofolate + Glycine + H2O <=> Tetrahydrofolate + L-Serine (R00945, EC 2.1.2.1). Catalysed by glycine hydroxymethyltransferase: L2BCAN1_00451.
- Glycine => Ammonia. Glycine + Tetrahydrofolate + NAD+ <=> 5,10-Methylenetetrahydrofolate + Ammonia + CO2 + NADH + H+ (R01221, EC 1.4.1.27). Catalysed by dihydrolipoyl dehydrogenase: L2BCAN1_00585; glycine cleavage system H protein: L2BCAN1_00289.
- 10-Formyltetrahydrofolate => 5,10-Methenyltetrahydrofolate. 5,10-Methenyltetrahydrofolate + H2O <=> 10-Formyltetrahydrofolate + H+ (R01655, EC 3.5.4.9). Catalysed by methylenetetrahydrofolate dehydrogenase (NADP+) / methenyltetrahydrofolate cyclohydrolase: L2BCAN1_00082.
- 5,10-Methenyltetrahydrofolate => 5,10-Methylenetetrahydrofolate. 5,10-Methylenetetrahydrofolate + NADP+ <=> 5,10-Methenyltetrahydrofolate + NADPH (R01220, EC 1.5.1.5). Catalysed by methylenetetrahydrofolate dehydrogenase (NADP+) / methenyltetrahydrofolate cyclohydrolase: L2BCAN1_00082.
- Dihydrolipoylprotein => Lipoylprotein. Dihydrolipoylprotein + NAD+ <=> Lipoylprotein + NADH + H+ (R03815, EC 1.8.1.4). Catalysed by dihydrolipoyl dehydrogenase: L2BCAN1_00585.
- Pyruvate => Acetyl-CoA. Pyruvate + CoA + NAD+ <=> Acetyl-CoA + CO2 + NADH + H+ (R00209, EC 1.2.1.104). Catalysed by pyruvate dehydrogenase E1 component subunit alpha: L2BCAN1_00252; pyruvate dehydrogenase E1 component subunit beta: L2BCAN1_00253; dihydrolipoyl dehydrogenase: L2BCAN1_00585; pyruvate dehydrogenase E2 component (dihydrolipoyllysine-residue acetyltransferase): L2BCAN1_00254.
- 2-Oxoglutarate => Succinyl-CoA. 2-Oxoglutarate + CoA + NAD+ <=> Succinyl-CoA + CO2 + NADH + H+ (R08549, EC 1.2.1.105). Catalysed by 2-oxoglutarate dehydrogenase E1 component: L2BCAN1_00056; dihydrolipoyl dehydrogenase: L2BCAN1_00585; 2-oxoglutarate dehydrogenase E2 component (dihydrolipoamide succinyltransferase): L2BCAN1_00057, L2BCAN1_00416.
- alpha-D-Glucose 6-phosphate <=> beta-D-Fructose 6-phosphate (R02740, EC 5.3.1.9). Catalysed by glucose-6-phosphate isomerase: L2BCAN1_00393.

This pathway is Carbon metabolism - Chlamydia trachomatis L2b/Canada1.
KEGG pathway ctlc01200
Class: Pathway map

Carbon metabolism is the most basic aspect of life. This map presents an overall view of central carbon metabolism, where the number of carbons is shown for each compound denoted by a circle, excluding a cofactor (CoA, CoM, THF, or THMPT) that is replaced by an asterisk. The map contains carbon utilization pathways of glycolysis (map00010), pentose phosphate pathway (map00030), and citrate cycle (map00020), and six known carbon fixation pathways (map00710 and map00720) as well as some pathways of methane metabolism (map00680). The six carbon fixation pathways are: (1) reductive pentose phosphate cycle (Calvin cycle) in plants and cyanobacteria that perform oxygenic photosynthesis, (2) reductive citrate cycle in photosynthetic green sulfur bacteria and some chemolithoautotrophs, (3) 3-hydroxypropionate bi-cycle in photosynthetic green nonsulfur bacteria, two variants of 4-hydroxybutyrate pathways in Crenarchaeota called (4) hydroxypropionate-hydroxybutyrate cycle and (5) dicarboxylate-hydroxybutyrate cycle, and (6) reductive acetyl-CoA pathway in methanogenic bacteria.

[Modules complete in this genome]
- Citrate cycle, second carbon oxidation, 2-oxoglutarate => oxaloacetate (M00011)
- Glycolysis, core module involving three-carbon compounds (M00002)
- Pentose phosphate pathway (Pentose phosphate cycle) (M00004)
- Pentose phosphate pathway, oxidative phase, glucose-6P => ribulose-5P (M00006)
- Pentose phosphate pathway, non-oxidative phase, fructose-6P => ribose-5P (M00007)
- Pyruvate oxidation, pyruvate => acetyl-CoA (M00307)
